Citric Acid Cycle in an organism or community that the file does not name
Subsystem of (bigg2-saur)-(iSB619).seqplus (SystemsBioinformatics/metadraft), a genome-scale metabolic model of an organism or community that the file does not name. It holds 14 reactions and 15 genes.

- Pyruvate + ATP + Bicarbonate -> ADP + Phosphate + Oxaloacetate + H+ in the cytosol. Pyruvate carboxylase (EC 6.4.1.1), encoded by SA_RS05455.
- L-Malate + NAD+ <-> Oxaloacetate + H+ + NADH in the cytosol. Malate dehydrogenase (EC 1.1.1.299, 1.1.1.37), no gene assigned.
- Acetyl-CoA + H2O + Oxaloacetate -> Citrate + H+ + CoA in the cytosol. Citrate synthase (EC 2.3.3.1, 2.3.3.16, 2.3.3.3), encoded by SA_RS08550.
- Citrate <-> Isocitrate in the cytosol. Aconitase (EC 4.2.1.3), encoded by SA_RS06730.
- Isocitrate + NADP+ <-> NADPH + CO2 + 2-Oxoglutarate in the cytosol. Isocitrate dehydrogenase (NADP) (EC 1.1.1.42), encoded by SA_RS08545.
- Lipoamide + 2-Oxoglutarate + H+ -> CO2 + S Succinyldihydrolipoamide in the cytosol. Oxoglutarate dehydrogenase (lipoamide) (EC 1.2.4.2), encoded by SA_RS07065.
- S Succinyldihydrolipoamide + CoA -> Succinyl-CoA + Dihydrolipoamide in the cytosol. Oxoglutarate dehydrogenase (dihydrolipoamide S-succinyltransferase) (EC 2.3.1.61), encoded by SA_RS07060.
- Succinate + ATP + CoA <-> Phosphate + Succinyl-CoA + ADP in the cytosol. Succinyl-CoA synthetase (ADP-forming) (EC 6.2.1.5), encoded by SA_RS06170 and SA_RS06165.
- Oxaloacetate + ATP -> ADP + Phosphoenolpyruvate + CO2 in the cytosol. Phosphoenolpyruvate carboxykinase (EC 4.1.1.49), encoded by SA_RS09060.
- NADPH + NAD+ -> NADH + NADP+ in the cytosol. NAD transhydrogenase (EC 1.6.1.1, 1.6.1.2, 1.6.1.3), no gene assigned.
- Succinate + FAD <-> FADH2 + Fumarate in the cytosol. Succinate dehydrogenase (EC 1.3.5.1), encoded by SA_RS05640 and SA_RS05645 and SA_RS05635.
- H2O + Fumarate <-> L-Malate in the cytosol. Fumarase (EC 4.2.1.2), encoded by SA_RS09430.
- L-Malate + Menaquinone 8 -> Menaquinol 8 + Oxaloacetate in the cytosol. Malate dehydrogenase (menaquinone 8 as acceptor), encoded by SA_RS13735.
- L-Proline + FAD -> 1-Pyrroline-5-carboxylate + H+ + FADH2 in the cytosol. Proline dehydrogenase (EC 1.5.-.-, 1.5.99.8), encoded by SA_RS08935.